Vancomycin resistance - Bifidobacterium breve JCM 7017
KEGG pathway bbrj01502
Organism: Bifidobacterium breve JCM 7017 (Prokaryotes > Bacteria > Actinomycetota > Bifidobacterium)
Derived from the reference map by orthology, which does not show that the pathway is active here.
Class: Human Diseases > Drug resistance: antimicrobial

Genes:
  B7017_0297: D-alanine--D-alanine ligase [K01921; EC 6.3.2.4]
  B7017_0497: Alanine racemase [K01775; EC 5.1.1.1]
  B7017_1232: UDP-N-acetylmuramoyl-tripeptide--D-alanyl-D-alanine ligase [K01929; EC 6.3.2.10]
  B7017_1231: Phospho-N-acetylmuramoyl-pentapeptide-transferase [K01000; EC 2.7.8.13]
  B7017_1228: UDP-N-acetylglucosamine--N-acetylmuramyl-(pentapeptide) pyrophosphoryl-undecaprenol N-acetylglucosamine transferase [K02563; EC 2.4.1.227]
